iPfal19 (maureencarey/paradigm): Pentose phosphate pathway
Organism: Plasmodium falciparum 3D7
7 reactions and 5 genes.
The model file names no subsystems; reactions are grouped by the subsystem or pathway that their identifiers have in BiGG, VMH, KEGG or MetaCyc, so a group may be only a fragment of its pathway.

1. Ribose-5-phosphate isomerase, EC 5.3.1.6
   alpha D Ribose 5 phosphate ⇌ D Ribulose 5 phosphate  (cytosol)
   Genes: PF3D7_0514600

2. Ribulose-phosphate 3-epimerase
   D Ribulose 5 phosphate ⇌ D Xylulose 5 phosphate  (cytosol)
   Genes: PF3D7_1219900

3. Transketolase, EC 2.2.1.1
   alpha D Ribose 5 phosphate + D Xylulose 5 phosphate ⇌ Glyceraldehyde 3 phosphate + s7p  (cytosol)
   Genes: PFF0530w

4. Transketolase, EC 2.2.1.1
   D Erythrose 4 phosphate + D Xylulose 5 phosphate ⇌ D Fructose 6 phosphate + Glyceraldehyde 3 phosphate  (cytosol)
   Genes: PFF0530w

5. Glucose 6-phosphate dehydrogenase, EC 1.1.1.49
   D Glucose 6 phosphate + NADP+ → 6 phospho D glucono 1 5 lactone + H + Nicotinamide adenine dinucleotide phosphate reduced  (cytosol)
   Genes: GluPho [PF3D7_1453800]

6. 6-phosphogluconolactonase, EC 3.1.1.31
   6 phospho D glucono 1 5 lactone + H2O → 6 Phospho D gluconate + H  (cytosol)
   Genes: GluPho [PF3D7_1453800]

7. phosphogluconate dehydrogenase (decarboxylating), EC 1.1.1.351, 1.1.1.44
   6 Phospho D gluconate + NADP+ → CO2 + Nicotinamide adenine dinucleotide phosphate reduced + D Ribulose 5 phosphate  (cytosol)
   Genes: 6PGD [PF3D7_1454700]